# Phosphatidylcholine Biosynthesis PC(18:4(6Z,9Z,12Z,15Z)/24:1(15Z)) (SMP0087024, PW088043)

Organism: Rattus norvegicus
Category: Metabolite Pathway / Metabolic
Propagated by homology from PW015433

## Summary
Phosphatidylcholines (PC) are a class of phospholipids that incorporate a phosphocholine headgroup into a diacylglycerol backbone. They are the most abundant phospholipid in eukaryotic cell membranes and has both structural and signalling roles. In eukaryotes, there exist two phosphatidylcholine biosynthesis pathways: the Kennedy pathway and the methylation pathway. The Kennedy pathway begins with the direct phosphorylation of free choline into phosphocholine followed by conversion into CDP-choline and subsequently phosphatidylcholine. It is the major synthesis route in animals. The methylation pathway involves the 3 successive methylations of phosphatidylethanolamine to form phosphatidylcholine. The first reaction of the Kennedy pathway involves the cytosol-localized enzyme choline/ethanolamine kinase catalyzing the conversion of choline into phosphocholine. Second, choline-phosphate cytidylyltransferase, localized to the endoplasmic reticulum membrane, catalyzes the conversion of phosphocholine to CDP-choline. Last, choline/ethanolaminephosphotransferase catalyzes phosphatidylcholine biosynthesis from CDP-choline. It requires either magnesium or manganese ions as cofactors. A parallel Kennedy pathway forms phosphatidylethanolamine from ethanolamine - the only difference being a different enzyme, ethanolamine-phosphate cytidylyltransferase, catalyzing the second step. Phosphatidylethanolamine is also synthesized from phosphatidylserine in the mitochondrial membrane by phosphatidylserine decarboxylase. Phosphatidylethanolamine funnels into the methylation pathway in which phosphatidylethanolamine N-methyltransferase (PEMT) then catalyzes three sequential N-methylation steps to convert phosphatidylethanolamine to phosphatidylcholine. PEMT uses S-adenosyl-L-methionine as a methyl donor.

## Proteins
Phosphatidylethanolamine N-methyltransferase (Pemt, Q08388); Phosphatidylserine decarboxylase proenzyme, mitochondrial (Pisd, D3ZAW2); Choline-phosphate cytidylyltransferase A (Pcyt1a, P19836); Ethanolamine-phosphate cytidylyltransferase (Pcyt2, O88637); Choline kinase alpha (Chka, Q01134); Cholinephosphotransferase 1 (Chpt1, Q66H21)

## Metabolites
Adenosine diphosphate; Adenosine triphosphate; CDP-Choline; CDP-Ethanolamine; Carbon dioxide; Choline; Cytidine monophosphate; Cytidine triphosphate; DG(18:4(6Z,9Z,12Z,15Z)/24:1(15Z)/0:0); Ethanolamine; Hydrogen Ion; O-Phosphoethanolamine; PC(18:4(6Z,9Z,12Z,15Z)/24:1(15Z)); PE(18:4(6Z,9Z,12Z,15Z)/24:1(15Z)); PE-NMe(18:4(6Z,9Z,12Z,15Z)/24:1(15Z)); PE-NMe2(18:4(6Z,9Z,12Z,15Z)/24:1(15Z)); PS(18:4(6Z,9Z,12Z,15Z)/24:1(15Z)); Phosphorylcholine; Pyrophosphate; S-Adenosylhomocysteine; S-Adenosylmethionine

## Reactions and transport
1. PS(18:4(6Z,9Z,12Z,15Z)/24:1(15Z)) => Carbon dioxide + PE(18:4(6Z,9Z,12Z,15Z)/24:1(15Z)); enzyme: Phosphatidylserine decarboxylase proenzyme, mitochondrial (Pisd)
2. Transport: PE(18:4(6Z,9Z,12Z,15Z)/24:1(15Z)) [Endoplasmic Reticulum Membrane] => PE(18:4(6Z,9Z,12Z,15Z)/24:1(15Z)) [Mitochondrial membrane]
3. Transport: PE(18:4(6Z,9Z,12Z,15Z)/24:1(15Z)) [Mitochondrial Inner Membrane] => PE(18:4(6Z,9Z,12Z,15Z)/24:1(15Z)) [Mitochondrial membrane]
4. PE(18:4(6Z,9Z,12Z,15Z)/24:1(15Z)) + S-Adenosylmethionine => S-Adenosylhomocysteine + PE-NMe(18:4(6Z,9Z,12Z,15Z)/24:1(15Z)); enzyme: Phosphatidylethanolamine N-methyltransferase (Pemt)
5. PE-NMe(18:4(6Z,9Z,12Z,15Z)/24:1(15Z)) + S-Adenosylmethionine => PE-NMe2(18:4(6Z,9Z,12Z,15Z)/24:1(15Z)) + S-Adenosylhomocysteine; enzyme: Phosphatidylethanolamine N-methyltransferase (Pemt); EC 2.1.1.71
6. PE-NMe2(18:4(6Z,9Z,12Z,15Z)/24:1(15Z)) + S-Adenosylmethionine => S-Adenosylhomocysteine + PC(18:4(6Z,9Z,12Z,15Z)/24:1(15Z)); enzyme: Phosphatidylethanolamine N-methyltransferase (Pemt); EC 2.1.1.71
7. Transport: PC(18:4(6Z,9Z,12Z,15Z)/24:1(15Z)) [Endoplasmic Reticulum Membrane] => PC(18:4(6Z,9Z,12Z,15Z)/24:1(15Z)) [Mitochondrial membrane]
8. Ethanolamine + Adenosine triphosphate => Adenosine diphosphate + Hydrogen Ion + O-Phosphoethanolamine; enzyme: Choline/ethanolamine kinase (Chka); EC 2.7.1.82
9. Cytidine triphosphate + O-Phosphoethanolamine => CDP-Ethanolamine + Pyrophosphate; enzyme: Ethanolamine-phosphate cytidylyltransferase (Pcyt2); EC 2.7.7.14
10. CDP-Ethanolamine + DG(18:4(6Z,9Z,12Z,15Z)/24:1(15Z)/0:0) => Cytidine monophosphate + PE(18:4(6Z,9Z,12Z,15Z)/24:1(15Z)); enzyme: Cholinephosphotransferase 1 (Chpt1)
11. Choline + Adenosine triphosphate => Adenosine diphosphate + Phosphorylcholine; enzyme: Choline/ethanolamine kinase (Chka)
12. Cytidine triphosphate + Phosphorylcholine => CDP-Choline + Pyrophosphate; enzyme: Choline-phosphate cytidylyltransferase (Pcyt1a); EC 2.7.7.15
13. DG(18:4(6Z,9Z,12Z,15Z)/24:1(15Z)/0:0) + CDP-Choline => Cytidine monophosphate + Hydrogen Ion + PC(18:4(6Z,9Z,12Z,15Z)/24:1(15Z)); enzyme: Cholinephosphotransferase 1 (Chpt1)

## References
PMID 10493918, PMID 15489334, PMID 22673903, PMID 2166941, PMID 8381041